Arginine and proline metabolism in Lactobacillus plantarum subsp plantarum ATCC 14917
Subsystem of AGORA2 Lactobacillus plantarum subsp plantarum ATCC 14917, a genome-scale metabolic model of Lactobacillus plantarum subsp plantarum ATCC 14917, version 2.01. It holds 15 reactions and 16 genes.
Reactions are grouped by the subsystem they have in other AGORA2 strains.

1. N-acetylornithine carbamoyltransferase, EC 2.1.3.9
   N(2)-acetyl-L-ornithine + Carbamoyl phosphate => N-Acetyl-L-citrulline + phosphate  (cytoplasm)
   Genes: 525338.3.peg.392

2. acetylornithine transaminase, EC 2.6.1.11
   N(2)-acetyl-L-ornithine + 2-Oxoglutarate <=> 2-acetamido-5-oxopentanoate + L-glutamate  (cytoplasm)
   Genes: 525338.3.388_7.peg

3. glutamate 5-kinase, EC 2.7.2.11
   ATP + L-glutamate => ADP + L-Glutamate 5-phosphate  (cytoplasm)
   Genes: 525338.3.712.peg

4. Glutamate-5-semialdehyde dehydrogenase, reversible, EC 1.2.1.41
   L-Glutamate 5-phosphate + H+ + NADPH <=> L-Glutamate 5-semialdehyde + NADP+ + phosphate  (cytoplasm)
   Genes: 525338.3.713.peg

5. ornithine transacetylase, EC 2.3.1.35
   N(2)-acetyl-L-ornithine + L-glutamate <=> N-acetyl-L-glutamate(2-) + Ornithine  (cytoplasm)
   Genes: 525338.3.2170_17.peg or 525338.3.2947_17.peg

6. acetylglutamate kinase, EC 2.7.2.8
   N-acetyl-L-glutamate(2-) + ATP => N-acetyl-L-gamma-glutamyl phosphate(3-) + ADP  (cytoplasm)
   Genes: 525338.3.389_19_1.peg

7. amidase, EC 3.5.1.4
   4-Guanidinobutanamide + H2O => 4-Guanidinobutanoate + Ammonium  (cytoplasm)
   Genes: 525338.3.peg.316

8. amidase, EC 3.5.1.4
   H2O + 2-Phenylacetamide => Ammonium + phenylacetate  (cytoplasm)
   Genes: 525338.3.peg.316

9. amidase, EC 3.5.1.4
   Acetamide + H2O => Acetate + Ammonium  (cytoplasm)
   Genes: 525338.3.peg.316

10. amidase, EC 3.5.1.4
   Acrylamide + H2O => acrylate + Ammonium  (cytoplasm)
   Genes: 525338.3.peg.316

11. L-Erythro-4-Hydroxyglutamate:2-Oxoglutarate Aminotransferase, EC 2.6.1.1
   2-Oxoglutarate + erythro-4-hydroxy-L-glutamate(1-) => 4-hydroxy-2-oxoglutarate(2-) + L-glutamate  (cytoplasm)
   Genes: 525338.3.peg.1877 or 525338.3.peg.2324 or 525338.3.peg.2910 or 525338.3.peg.777 or 525338.3.peg.834

12. 2-dehydro-3-deoxy-phosphogluconate aldolase, EC 4.1.2.14
   4-hydroxy-2-oxoglutarate(2-) <=> glyoxylate + Pyruvate  (cytoplasm)
   Genes: 525338.3.peg.1285

13. methylthioadenosine nucleosidase, EC 3.2.2.16
   5-Methylthioadenosine + H2O => 5-Methylthio-D-ribose + Adenine  (cytoplasm)
   Genes: 525338.3.peg.1848

14. L-ProlineNADP+ 5-oxidoreductase, EC 1.5.1.2
   NADP+ + L-proline <=> 1-Pyrroline-5-carboxylate + 2 H+ + NADPH  (cytoplasm)
   Genes: 525338.3.peg.1150

15. L-ProlineNAD+ 5-Oxidoreductase, EC 1.5.1.2, 1.5.99.8
   NAD+ + L-proline => 1-Pyrroline-5-carboxylate + 2 H+ + NADH  (cytoplasm)
   Genes: 525338.3.peg.1150